Path2Models BMID000000142049: Retinol metabolism
Organism: Streptococcus equi subsp. zooepidemicus (strain MGCS10565)
2 reactions and 2 genes.
The model assigns no subsystems; reactions are grouped by the KEGG pathway of their KEGG reaction, so a group may be only a fragment of its pathway. Arrows are two-way because the pipeline did not curate directions.

- H(+) + NADH(2-) + retinal <=> all-trans-retinol + NAD(+) in the intracellular. retinol:NAD+ oxidoreductase (EC 1.1.1.1, 1.1.1.105), encoded by Sez_0045 or Sez_0046.
- H(+) + retinal + NADPH <=> all-trans-retinol + NADP(+) in the intracellular. retinol: NADP+ oxidoreductase (EC 1.1.1.-, 1.1.1.105, 1.1.1.300), encoded by Sez_0045 or Sez_0046.

Genes: Sez_0045, Sez_0046